One subsystem of Pelethosoma_sp944332155_corn_gapFilled_adapted (ParkinsonLab/Chicken_microbiome), a genome-scale metabolic model of an organism or community that the file does not name: 9 reactions and 1 gene.

- D-fructose-6-phosphate + Glyceraldehyde3-phosphate <-> D-Xylulose5-phosphate + D-Erythrose4-phosphate in the cytosol. D-Fructose 6-phosphate:D-glyceraldehyde-3-phosphate glycolaldehyde transferase (EC 2.2.1.1), encoded by k141_249_4115_2139.
- Glyceraldehyde3-phosphate + Sedoheptulose7-phosphate <-> ribose-5-phosphate + D-Xylulose5-phosphate in the cytosol. Sedoheptulose-7-phosphate:D-glyceraldehyde-3-phosphate glycolaldehyde transferase (EC 2.2.1.1), encoded by k141_249_4115_2139.
- ribose-5-phosphate + Aminofructose 6-phosphate <-> Sedoheptulose7-phosphate + Iminoerythrose 4-phosphate in the cytosol. sedoheptulose-7-phosphate:D-glyceraldehyde-3-phosphate glycolaldehydetransferase (EC 2.2.1.1), encoded by k141_249_4115_2139.
- Sedoheptulose7-phosphate + TPP <-> ribose-5-phosphate + 2-(1,2-Dihydroxyethyl)-TPP in the cytosol. D-Sedoheptulose-7-phosphate:thiamin diphosphate glycolaldehydetransferase (EC 2.2.1.1), encoded by k141_249_4115_2139.
- D-Xylulose5-phosphate + TPP <-> Glyceraldehyde3-phosphate + 2-(1,2-Dihydroxyethyl)-TPP in the cytosol. D-xylulose-5-phosphate:thiamin diphosphate glycolaldehydetransferase (EC 2.2.1.1), encoded by k141_249_4115_2139.
- Glyceraldehyde3-phosphate + Sedoheptulose7-phosphate <-> D-Xylulose5-phosphate + alpha-D-Ribose 5-phosphate in the cytosol. Sedoheptulose-7-phosphate:D-glyceraldehyde-3-phosphate glycolaldehyde transferase (EC 2.2.1.1), encoded by k141_249_4115_2139.
- Glyceraldehyde3-phosphate + 6-O-phosphonato-beta-D-fructofuranose <-> D-Xylulose5-phosphate + D-Erythrose4-phosphate in the cytosol. beta-D-Fructose 6-phosphate:D-glyceraldehyde-3-phosphate glycolaldehyde transferase (EC 2.2.1.1), encoded by k141_249_4115_2139.
- Aminofructose 6-phosphate + alpha-D-Ribose 5-phosphate <-> Sedoheptulose7-phosphate + Iminoerythrose 4-phosphate in the cytosol. sedoheptulose-7-phosphate:D-glyceraldehyde-3-phosphate glycolaldehydetransferase (EC 2.2.1.1), encoded by k141_249_4115_2139.
- Sedoheptulose7-phosphate + TPP <-> 2-(1,2-Dihydroxyethyl)-TPP + alpha-D-Ribose 5-phosphate in the cytosol. D-Sedoheptulose-7-phosphate:thiamin diphosphate glycolaldehydetransferase (EC 2.2.1.1), encoded by k141_249_4115_2139.

Subsystem: pentose phosphate pathway (non-oxidative branch)